One subsystem of P1_G3 (Mvgnu/glyclact), a genome-scale metabolic model of an organism or community that the file does not name: 23 reactions and 36 genes.
The model file names no subsystems; reactions are grouped by the subsystem or pathway that their identifiers have in BiGG, VMH, KEGG or MetaCyc, so a group may be only a fragment of its pathway.

reaction | equation | compartment | EC | gene rule | PMID
6-phospho-beta-glucosidase | H2O + Salicin 6-phosphate <-> 2-(Hydroxymethyl)phenol + D-Glucose 6-phosphate | cytosol | 3.2.1.86 | IHANNKHC_00062 | -
Glucose-6-phosphate phosphatase | D-Glucose 6-phosphate + H2O -> D-Glucose + Phosphate | cytosol | 3.1.3.58, 3.1.3.9 | IHANNKHC_02246 or IHANNKHC_03100 or IHANNKHC_04242 | -
Hexokinase (D-glucose:ATP) | ATP + D-Glucose -> ADP + D-Glucose 6-phosphate + H+ | cytosol | 2.7.1.1, 2.7.1.2 | IHANNKHC_03807 or IHANNKHC_03934 or IHANNKHC_04478 | -
Glucose-6-phosphate isomerase | D-Glucose 6-phosphate <-> D-Fructose 6-phosphate | cytosol | 5.3.1.9 | IHANNKHC_04343 | -
Fructose 6-phosphate aldolase | D-Fructose 6-phosphate <-> Dihydroxyacetone + Glyceraldehyde 3-phosphate | cytosol | 4.1.2 | IHANNKHC_04837 | -
Fructose-bisphosphate aldolase | D-Fructose 1,6-bisphosphate <-> Dihydroxyacetone phosphate + Glyceraldehyde 3-phosphate | cytosol | 4.1.2.13 | IHANNKHC_00246 or IHANNKHC_00850 or IHANNKHC_04324 | -
Triose-phosphate isomerase | Dihydroxyacetone phosphate <-> Glyceraldehyde 3-phosphate | cytosol | 5.3.1.1 | IHANNKHC_02444 | -
Glyceraldehyde-3-phosphate dehydrogenase | Glyceraldehyde 3-phosphate + NAD+ + Phosphate <-> 3-Phospho-D-glyceroyl phosphate + H+ + NADH | cytosol | 1.2.1.12, 1.2.1.59 | IHANNKHC_01906 | -
Phosphoglycerate kinase | 3-Phospho-D-glycerate + ATP <-> 3-Phospho-D-glyceroyl phosphate + ADP | cytosol | 2.7.2.3 | IHANNKHC_00851 | -
Phosphofructokinase | ATP + D-Fructose 6-phosphate -> ADP + D-Fructose 1,6-bisphosphate + H+ | cytosol | 2.7.1.11 | IHANNKHC_02431 | -
Fructose-bisphosphatase | D-Fructose 1,6-bisphosphate + H2O -> D-Fructose 6-phosphate + Phosphate | cytosol | 3.1.3.11 | IHANNKHC_01290 or IHANNKHC_01494 or IHANNKHC_02449 | -
Glucose-6-phosphateisomerase,glycosome | Alpha-D-glucose 6 phosphate <-> D-Fructose 6-phosphate | cytosol | - | - | -
Enolase | D-Glycerate 2-phosphate <-> H2O + Phosphoenolpyruvate | cytosol | 4.2.1.11 | IHANNKHC_03740 | -
Pyruvate kinase | ADP + H+ + Phosphoenolpyruvate -> ATP + Pyruvate | cytosol | 2.7.1.40 | IHANNKHC_01979 or IHANNKHC_02780 or IHANNKHC_04405 | -
L-lactate dehydrogenase | L-Lactate + NAD+ <-> H+ + NADH + Pyruvate | cytosol | 1.1.1.27 | IHANNKHC_00939 | -
Pyruvate dehydrogenase | CoA + NAD+ + Pyruvate -> Acetyl-CoA + CO2 + NADH | cytosol | 1.2.1.51, 1.2.4.1, 1.8.1.4, 2.3.1.12 | IHANNKHC_01087 and IHANNKHC_01088 and IHANNKHC_01089 | -
Phosphoenolpyruvate synthase | ATP + H2O + Pyruvate -> AMP + 2 H+ + Phosphoenolpyruvate + Phosphate | cytosol | 2.7.9.2 | IHANNKHC_04391 | -
Glucose-1-phosphatase | D-Glucose 1-phosphate + H2O -> D-Glucose + Phosphate | cytosol | 3.1.3.10 | IHANNKHC_01290 or IHANNKHC_02246 or IHANNKHC_02367 | -
Glucose-1-phosphatase | D-Glucose 1-phosphate + H2O -> D-Glucose + Phosphate | periplasm | 3.1.3.10 | IHANNKHC_02023 or IHANNKHC_04689 | -
Glucose-1-phosphate adenylyltransferase | ATP + D-Glucose 1-phosphate + H+ -> ADPglucose + Diphosphate | cytosol | 2.7.7.27 | IHANNKHC_00607 | -
Phosphoglycerate mutase | D-Glycerate 2-phosphate <-> 3-Phospho-D-glycerate | cytosol | 5.4.2.1, 5.4.2.11, 5.4.2.12 | IHANNKHC_01198 or IHANNKHC_04276 | -
1,4-alpha-glucan branching enzyme (glycogen -> bglycogen) | Glycogen C6H10O5 -> Branching glycogen | cytosol | 2.4.1.18 | IHANNKHC_00609 | -
Glycogen debranching enzyme (bglycogen -> glycogen) | Branching glycogen -> Glycogen C6H10O5 | cytosol | 2.4.1.18 | IHANNKHC_00608 | -

Genes: IHANNKHC_00062, IHANNKHC_03740, IHANNKHC_04837, IHANNKHC_00246, IHANNKHC_00850, IHANNKHC_04324, IHANNKHC_01290, IHANNKHC_01494, IHANNKHC_02449, IHANNKHC_02246, IHANNKHC_02367, IHANNKHC_02023, IHANNKHC_04689, IHANNKHC_03100, IHANNKHC_04242, IHANNKHC_01906, IHANNKHC_00609, IHANNKHC_00608, IHANNKHC_00607, IHANNKHC_03807, IHANNKHC_03934, IHANNKHC_04478, IHANNKHC_00939, IHANNKHC_01087, IHANNKHC_01088, IHANNKHC_01089, IHANNKHC_02431, IHANNKHC_04343, IHANNKHC_00851, IHANNKHC_01198, IHANNKHC_04276, IHANNKHC_04391, IHANNKHC_01979, IHANNKHC_02780, IHANNKHC_04405, IHANNKHC_02444

Subsystem: Glycolysis / Gluconeogenesis